PWY-8184 in an organism or community that the file does not name
Subsystem of filtered-Reactions.tbl (DriesClose/Validation-PaRMMoSaHN), a genome-scale metabolic model of an organism or community that the file does not name. It holds 3 reactions and 1 gene.

1. L-Leucine:2-oxoglutarate aminotransferase (rxn00806_c0), EC 2.6.1.42
   2-Oxoglutarate + L-Leucine <=> L-Glutamate + 4MOP  (cytosol)
   Genes: KDHFCO_06155

2. L-Valine:2-oxoglutarate aminotransferase (rxn00903_c0), EC 2.6.1.42
   2-Oxoglutarate + L-Valine <=> L-Glutamate + 3-Methyl-2-oxobutanoate  (cytosol)
   Genes: KDHFCO_06155

3. L-Isoleucine:2-oxoglutarate aminotransferase (rxn01575_c0), EC 2.6.1.42
   2-Oxoglutarate + L-Isoleucine <=> L-Glutamate + 3MOP  (cytosol)
   Genes: KDHFCO_06155